One subsystem of Model Exported from COBRA Toolbox (emilpaulitz/PCM), a genome-scale metabolic model of Arabidopsis thaliana: 3 reactions and 4 genes.

1. (spontaneous)
   L-glutamic ⇌ H2O, water + H+, proton + (S)-1-pyrroline-5-carboxylate  (chloroplast)

2. L-arginine amidinohydrolase, EC 3.5.3.1
   H2O, water + L-Arginine ⇌ L-Ornithine + Urea  (chloroplast)
   Genes: ARGAH2 [At4g08870]
   Note: Imported from aragem model, gpr from Uniprot

3. L-ornithine:2-oxo-acid aminotransferase, EC 2.6.1.13
   alpha-Ketoglutarate, 2-Oxoglutarate + L-Ornithine + H+, proton ⇌ Glutamate + L-glutamic  (chloroplast)
   Genes: GRMZM2G119583_T02.CDS or GRMZM2G119583_T01.CDS or GRMZM2G005973_T01.CDS
   Note: Evidence and GPR from Uniprot or BRENDA

Subsystem: MetaCyc:L-arginine degradation VI (arginase 2 pathway)